# Carotenoid biosynthesis - Allobosea sp. RAC05
KEGG pathway bos00906
Organism: Allobosea sp. RAC05 (Prokaryotes > Bacteria > Alphaproteobacteria > Allobosea)
Genes are placed on KEGG's reference pathway by orthology. The organism may not use every step.
Class: Metabolism > Metabolism of terpenoids and polyketides

## Lycopene biosynthesis, geranylgeranyl-PP => lycopene (module M00097, complete in this genome)
Step 1: Geranylgeranyl diphosphate => Prephytoene diphosphate. 2 Geranylgeranyl diphosphate <=> Diphosphate + Prephytoene diphosphate (R02065, EC 2.5.1.32). Catalysed by 15-cis-phytoene synthase: BSY19_3054, BSY19_4062.
Step 2: Prephytoene diphosphate => 15-cis-Phytoene. Prephytoene diphosphate <=> Diphosphate + 15-cis-Phytoene (R04218, EC 2.5.1.32). Catalysed by 15-cis-phytoene synthase: BSY19_3054, BSY19_4062.
Step 3: 15-cis-Phytoene => 15,9'-dicis-Phytofluene. Reaction R09653. No gene is listed for this step.
Step 4: 15,9'-dicis-Phytofluene => 9,15,9'-tricis-zeta-Carotene. Reaction R09654. No gene is listed for this step.
Step 5: 9,15,9'-tricis-zeta-Carotene => 9,9'-dicis-zeta-Carotene. Reaction R09655. No gene is listed for this step.
Step 6: 9,9'-dicis-zeta-Carotene => 7,9,9'-tricis-Neurosporene. Reaction R09656. No gene is listed for this step.
Step 7: 7,9,9'-tricis-Neurosporene => 7,9,7',9'-tetracis-Lycopene. Reaction R09658. No gene is listed for this step.
Step 8: 7,9,7',9'-tetracis-Lycopene => Lycopene. Reaction R07512. No gene is listed for this step.
Step 9: From the product of step 2: 15-cis-Phytoene => all-trans-Phytofluene. 15-cis-Phytoene + Acceptor <=> all-trans-Phytofluene + Reduced acceptor (R09692, EC 1.3.99.28, 1.3.99.29, 1.3.99.31). Catalysed by phytoene desaturase: crtI (BSY19_4063).
Step 10: all-trans-Phytofluene => all-trans-zeta-Carotene. all-trans-Phytofluene + Acceptor <=> all-trans-zeta-Carotene + Reduced acceptor (R04787, EC 1.3.99.28, 1.3.99.29, 1.3.99.31). Catalysed by phytoene desaturase: crtI.
Step 11: all-trans-zeta-Carotene => all-trans-Neurosporene. all-trans-zeta-Carotene + Reduced acceptor + Oxygen <=> all-trans-Neurosporene + 2 H2O + Acceptor (R04798, EC 1.3.99.26, 1.3.99.28, 1.3.99.31). Catalysed by phytoene desaturase: crtI.
Step 12: all-trans-Neurosporene => Lycopene. all-trans-Neurosporene + Reduced acceptor + Oxygen <=> Lycopene + Acceptor + 2 H2O (R04800, EC 1.3.99.26, 1.3.99.31). Catalysed by phytoene desaturase: crtI.

## Spirilloxanthin biosynthesis, bacteria, lycopene => spirilloxanthin (module M01039, complete in this genome)
Step 1: Lycopene => 1-Hydroxy-1,2-dihydrolycopene. Lycopene + H2O <=> 1-Hydroxy-1,2-dihydrolycopene (R07519, EC 4.2.1.131). Catalysed by carotenoid 1,2-hydratase: BSY19_4061.
Step 2: 1-Hydroxy-1,2-dihydrolycopene => 3,4-Dehydrorhodopin. 1-Hydroxy-1,2-dihydrolycopene + Acceptor <=> 3,4-Dehydrorhodopin + Reduced acceptor (R07520, EC 1.3.99.27). Catalysed by 1-hydroxycarotenoid 3,4-desaturase: crtI (BSY19_4059).
Step 3: 3,4-Dehydrorhodopin => Anhydrorhodovibrin. 3,4-Dehydrorhodopin + S-Adenosyl-L-methionine <=> Anhydrorhodovibrin + S-Adenosyl-L-homocysteine (R07521, EC 2.1.1.210). Catalysed by demethylspheroidene O-methyltransferase: BSY19_4057.
Step 4: Anhydrorhodovibrin => Rhodovibrin. Anhydrorhodovibrin + H2O <=> Rhodovibrin (R07522, EC 4.2.1.131). Catalysed by carotenoid 1,2-hydratase: BSY19_4061.
Step 5: Rhodovibrin <=> Hydroxyspirilloxanthin (R07523, EC 1.3.99.27). Catalysed by 1-hydroxycarotenoid 3,4-desaturase: crtI.
Step 6: Hydroxyspirilloxanthin => Spirilloxanthin. Hydroxyspirilloxanthin + S-Adenosyl-L-methionine <=> Spirilloxanthin + S-Adenosyl-L-homocysteine (R07524, EC 2.1.1.210). Catalysed by demethylspheroidene O-methyltransferase: BSY19_4057.

## Further reactions
gamma-Carotene => 1'-Hydroxy-gamma-carotene. gamma-Carotene + H2O <=> 1'-Hydroxy-gamma-carotene (R07516, EC 4.2.1.131). Catalysed by carotenoid 1,2-hydratase: BSY19_4061.
1'-Hydroxy-1',2'-dihydro-beta,psi-caroten-4'-one => Thiothece-474. 1'-Hydroxy-1',2'-dihydro-beta,psi-caroten-4'-one + S-Adenosyl-L-methionine <=> Thiothece-474 + S-Adenosyl-L-homocysteine (R12753, EC 2.1.1.210). Catalysed by demethylspheroidene O-methyltransferase: BSY19_4057.
Prephytoene diphosphate => 15-cis-Phytoene. Prephytoene diphosphate <=> all-trans-Phytoene + Diphosphate (R07270, EC 2.5.1.32). Catalysed by 15-cis-phytoene synthase: BSY19_3054, BSY19_4062.
all-trans-Neurosporene => Chloroxanthin. all-trans-Neurosporene + H2O <=> Chloroxanthin (R07532, EC 4.2.1.131). Catalysed by carotenoid 1,2-hydratase: BSY19_4061.
Chloroxanthin => 3,4-Dihydrospheroidene. Chloroxanthin + S-Adenosyl-L-methionine <=> 3,4-Dihydrospheroidene + S-Adenosyl-L-homocysteine (R07533, EC 2.1.1.210). Catalysed by demethylspheroidene O-methyltransferase: BSY19_4057.
Chloroxanthin <=> Demethylspheroidene (R07534, EC 1.3.99.27). Catalysed by 1-hydroxycarotenoid 3,4-desaturase: crtI.
Demethylspheroidene => Spheroidene. Demethylspheroidene + S-Adenosyl-L-methionine <=> Spheroidene + S-Adenosyl-L-homocysteine (R07535, EC 2.1.1.210). Catalysed by demethylspheroidene O-methyltransferase: BSY19_4057.
Spheroidene => Hydroxyspheroidene. Spheroidene + H2O <=> Hydroxyspheroidene (R07536, EC 4.2.1.131). Catalysed by carotenoid 1,2-hydratase: BSY19_4061.
Spheroidenone => Hydroxyspheroidenone. Spheroidenone + H2O <=> Hydroxyspheroidenone (R07539, EC 4.2.1.131). Catalysed by carotenoid 1,2-hydratase: BSY19_4061.
1-Hydroxy-1,2-dihydrolycopene => 3,4-Dihydroanhydrorhodovibrin. 1-Hydroxy-1,2-dihydrolycopene + S-Adenosyl-L-methionine <=> 3,4-Dihydroanhydrorhodovibrin + S-Adenosyl-L-homocysteine (R07527, EC 2.1.1.210). Catalysed by demethylspheroidene O-methyltransferase: BSY19_4057.
3,4-Dihydroanhydrorhodovibrin => 3',4'-Dihydrorhodovibrin. 3,4-Dihydroanhydrorhodovibrin + H2O <=> 3',4'-Dihydrorhodovibrin (R07528, EC 4.2.1.131). Catalysed by carotenoid 1,2-hydratase: BSY19_4061.
3',4'-Dihydrorhodovibrin => 3,4,3',4'-Tetrahydrospirilloxanthin. 3',4'-Dihydrorhodovibrin + S-Adenosyl-L-methionine <=> 3,4,3',4'-Tetrahydrospirilloxanthin + S-Adenosyl-L-homocysteine (R07529, EC 2.1.1.210). Catalysed by demethylspheroidene O-methyltransferase: BSY19_4057.
Chlorobactene => Hydroxychlorobactene. Chlorobactene + H2O <=> Hydroxychlorobactene (R07543, EC 4.2.1.131). Catalysed by carotenoid 1,2-hydratase: BSY19_4061.
1'-Hydroxy-gamma-carotene <=> 1'-Hydroxytorulene (R07517, EC 1.14.99.-). Catalysed by 1-hydroxycarotenoid 3,4-desaturase: crtI.

## Modules complete in this genome
Lycopene biosynthesis, geranylgeranyl-PP => lycopene (M00097)
Spirilloxanthin biosynthesis, bacteria, lycopene => spirilloxanthin (M01039)
